# Cardiolipin Biosynthesis CL(18:1(9Z)/16:0/22:6(4Z,7Z,10Z,13Z,16Z,19Z)/16:0) (SMP0028919, PW029796)

Organism: Homo sapiens
Category: Metabolic

## Description
Cardiolipin (CL) is an important component of the inner mitochondrial membrane where it constitutes about 20% of the total lipid composition. It is essential for the optimal function of numerous enzymes that are involved in mitochondrial energy metabolism. (Wikipedia) Cardiolipin biosynthesis occurs mainly in the mitochondria, but there also exists an alternative synthesis route for CDP-diacylglycerol that takes place in the endoplasmic reticulum. This second route may supplement this pathway. All membrane-localized enzymes are coloured dark green in the image. First, dihydroxyacetone phosphate (or glycerone phosphate) from glycolysis is used by the cytosolic enzyme glycerol-3-phosphate dehydrogenase [NAD(+)] to synthesize sn-glycerol 3-phosphate. Second, the mitochondrial outer membrane enzyme glycerol-3-phosphate acyltransferase esterifies an acyl-group to the sn-1 position of sn-glycerol 3-phosphate to form 1-acyl-sn-glycerol 3-phosphate (lysophosphatidic acid or LPA). Third, the enzyme 1-acyl-sn-glycerol-3-phosphate acyltransferase converts LPA into phosphatidic acid (PA or 1,2-diacyl-sn-glycerol 3-phosphate) by esterifying an acyl-group to the sn-2 position of the glycerol backbone. PA is then transferred to the inner mitochondrial membrane to continue cardiolipin synthesis. Fourth, magnesium-dependent phosphatidate cytidylyltransferase catalyzes the conversion of PA into CDP-diacylglycerol. Fifth, CDP-diacylglycerol--glycerol-3-phosphate 3-phosphatidyltransferase synthesizes phosphatidylglycerophosphate (PGP). Sixth, phosphatidylglycerophosphatase and protein-tyrosine phosphatase dephosphorylates PGP to form phosphatidylglycerol (PG). Last, cardiolipin synthase catalyzes the synthesis of cardiolipin by transferring a phosphatidyl group from a second CDP-diacylglycerol to PG. It requires a divalent metal cation cofactor.

## Reactions and transport
1. NADH + Dihydroxyacetone phosphate + Hydrogen Ion => NAD + Glycerol 3-phosphate; catalysed by Glycerol-3-phosphate dehydrogenase [NAD(+)], cytoplasmic (GPD1)
2. Oleoyl-CoA + Glycerol 3-phosphate => Coenzyme A + LPA(18:1(9Z)/0:0); catalysed by Glycerol-3-phosphate acyltransferase 1, mitochondrial (GPAM)
3. LPA(18:1(9Z)/0:0) + Palmityl-CoA => Coenzyme A + PA(18:1(9Z)/16:0); catalysed by 1-acyl-sn-glycerol-3-phosphate acyltransferase epsilon (AGPAT5)
4. PA(18:1(9Z)/16:0) + Cytidine triphosphate => CDP-DG(18:1(9Z)/16:0) + Pyrophosphate; catalysed by Phosphatidate cytidylyltransferase 2 (CDS2); EC 2.7.7.41
5. CDP-DG(18:1(9Z)/16:0) + Glycerol 3-phosphate => Cytidine monophosphate + PGP(18:1(9Z)/16:0); catalysed by CDP-diacylglycerol--glycerol-3-phosphate 3-phosphatidyltransferase, mitochondrial (PGS1); EC 2.7.8.5
6. PGP(18:1(9Z)/16:0) + Water => PG(18:1(9Z)/16:0) + Phosphate; catalysed by Phosphatidylglycerophosphatase and protein-tyrosine phosphatase 1 (PTPMT1)
7. PG(18:1(9Z)/16:0) + CDP-DG(22:6(4Z,7Z,10Z,13Z,16Z,19Z)/16:0) => Cytidine monophosphate + CL(18:1(9Z)/16:0/22:6(4Z,7Z,10Z,13Z,16Z,19Z)/16:0); catalysed by Cardiolipin synthase (CRLS1)

## Linked pathways
Glycolysis via Dihydroxyacetone phosphate

## Proteins
Phosphatidate cytidylyltransferase 2 (CDS2, O95674); Cardiolipin synthase (CRLS1, Q9UJA2); CDP-diacylglycerol--glycerol-3-phosphate 3-phosphatidyltransferase, mitochondrial (PGS1, Q32NB8); Glycerol-3-phosphate acyltransferase 1, mitochondrial (GPAM, Q9HCL2); Glycerol-3-phosphate dehydrogenase [NAD(+)], cytoplasmic (GPD1, P21695); Phosphatidylglycerophosphatase and protein-tyrosine phosphatase 1 (PTPMT1, Q8WUK0); 1-acyl-sn-glycerol-3-phosphate acyltransferase epsilon (AGPAT5, Q9NUQ2)

## Metabolites
CDP-DG(18:1(9Z)/16:0); CDP-DG(22:6(4Z,7Z,10Z,13Z,16Z,19Z)/16:0); CL(18:1(9Z)/16:0/22:6(4Z,7Z,10Z,13Z,16Z,19Z)/16:0); Coenzyme A; Cytidine monophosphate; Cytidine triphosphate; Dihydroxyacetone phosphate; Glycerol 3-phosphate; Hydrogen Ion; LPA(18:1(9Z)/0:0); NAD; NADH; Oleoyl-CoA; PA(18:1(9Z)/16:0); PG(18:1(9Z)/16:0); PGP(18:1(9Z)/16:0); Palmityl-CoA; Phosphate; Pyrophosphate; Water

## References
PMID 16678169, PMID 21173190, PMID 22409430, PMID 18238778, PMID 16460752, PMID 24549054, PMID 7772607, PMID 14702039, PMID 17974005